S55_minglc_871_04-11-2021 (andreas-wagner-uzh/community-assembly-2022): Carotenoid biosynthesis
Organism: an organism or community that the file does not name
3 reactions.
The model file names no subsystems; reactions are grouped by the subsystem or pathway that their identifiers have in BiGG, VMH, KEGG or MetaCyc, so a group may be only a fragment of its pathway.

reaction | equation | compartment | EC | gene rule | PMID
R07199: zeaxanthin,NADPH:oxygen oxidoreductase | NADPH + O2 + H+ + Zeaxanthin => H2O + NADP + Antheraxanthin | cytosol | - | - | -
R07178: violaxanthin:ascorbate oxidoreductase | L-Ascorbate + Violaxanthin => H2O + Dehydroascorbate + Antheraxanthin | cytosol | - | - | -
R06946: zeaxanthin,NADH:oxygen oxidoreductase | NADH + O2 + H+ + Zeaxanthin => H2O + NAD + Antheraxanthin | cytosol | - | - | -